GCM_P1_P3 (itsamit/GCM): Porphyrin and chlorophyll metabolism
Organism: an organism or community that the file does not name
44 reactions and 20 genes.
The model file names no subsystems; reactions are grouped by the subsystem or pathway that their identifiers have in BiGG, VMH, KEGG or MetaCyc, so a group may be only a fragment of its pathway.

- UroporphyrinogenI + 4 H+ <-> CoproporphyrinogenI + 4 CO2 in the c0ml. Uroporphyrinogen I carboxy-lyase (EC 4.1.1.37), encoded by fig|6666666.1000594.peg.1757.
- 2 5-Aminolevulinate -> 2 H2O + H+ + Porphobilinogen in the c0ml. 5 aminolevulinate hydro lyase adding 5 aminolevulinate and cyclizing porphobilinogen forming (EC 4.2.1.24), encoded by fig|6666666.1000594.peg.1766.
- 4 Porphobilinogen + H2O -> Hydroxymethylbilane + 4 NH3 in the c0ml. porphobilinogen 4 2 carboxyethyl 3 carboxymethylpyrrol 2 ylmethyltransferase hydrolysing (EC 2.5.1.61, 4.3.1.8), encoded by fig|6666666.1000594.peg.1761.
- Hydroxymethylbilane <-> UroporphyrinogenIII + H2O in the c0ml. Hydroxymethylbilane hydro-lyase(cyclizing) (EC 4.2.1.75), encoded by fig|6666666.1000594.peg.1762 or fig|6666666.1000594.peg.1865.
- 4 H+ + UroporphyrinogenIII <-> CoproporphyrinogenIII + 4 CO2 in the c0ml. Uroporphyrinogen-III carboxy-lyase (EC 4.1.1.37), encoded by fig|6666666.1000594.peg.1757.
- CoproporphyrinogenIII + O2 + 2 H+ -> 2 H2O + 2 CO2 + ProtoporphyrinogenIX in the c0ml. Coproporphyrinogen:oxygen oxidoreductase(decarboxylating) (EC 1.3.3.3), encoded by unknown gene.
- 2 ProtoporphyrinogenIX + 3 O2 <-> 2 Protoporphyrin + 6 H2O in the c0ml. Protoporphyrinogen-IX:oxygen oxidoreductase (EC 1.3.3.4), encoded by fig|6666666.1000594.peg.1758.
- Fe2+ + Protoporphyrin -> Heme + 2 H+ in the c0ml. protoheme ferro lyase protoporphyrin forming (EC 4.99.1.1), encoded by unknown gene.
- Cobalt-precorrin + 2 H+ <-> Cobyrinate in the c0ml. precorrin-8X methylmutase (EC 5.4.1.2, 5.4.99.60), encoded by fig|6666666.1000594.peg.764.
- Precorrin + 3 H+ <-> Hydrogenobyrinate in the c0ml. Precorrin 8X 11,12-methylmutase (EC 5.4.1.2, 5.4.99.61), encoded by fig|6666666.1000594.peg.764.
- Dimethylbenzimidazole + Nicotinate -> alpha-Ribazole + Niacin + H+ in the c0ml. Nicotinate nucleotide dimethylbenzimidazole phospho D ribosyltransferase (EC 2.4.2.21), encoded by unknown gene.
- alpha-Ribazole + H2O -> alpha-Ribazole + Phosphate in the c0ml. alpha-ribazole 5-phosphate phosphatase (EC 3.1.3.73), encoded by unknown gene.
- alpha-Ribazole + Adenosylcobinamide-GDP -> Calomide + GMP + H+ in the c0ml. Adenosylcobalamin 5'-phosphate synthase (EC 2.7.8.26), encoded by unknown gene.
- 4 fe3 + 2 H2O -> O2 + 4 H+ + 4 Fe2+ in the c0ml. Fe(II):oxygen oxidoreductase (EC 1.16.3.1), encoded by unknown gene.
- Fe2+ + Sirohydrochlorin -> Siroheme + 2 H+ in the c0ml. S-Adenosyl-L-methionine:uroporphyrin-III C-methyltransferase (EC 4.99.1.4), encoded by unknown gene.
- Cobinamide + H+ + ATP -> Adenosyl + Triphosphate in the c0ml. ATP:cobinamide Cobeta-adenosyltransferase (EC 2.5.1.17), encoded by unknown gene.
- Adenosyl + ATP -> Adenosyl cobinamide phosphate + ADP + H+ in the c0ml. Adenosyl cobinamide kinase (EC 2.7.1.156), encoded by unknown gene.
- Adenosyl cobinamide phosphate + GTP -> Adenosylcobinamide-GDP + H+ + PPi in the c0ml. Adenosyl cobinamide phosphate guanyltransferase (EC 2.7.7.62), encoded by unknown gene.
- Precorrin + NAD -> Sirohydrochlorin + 2 H+ + NADH in the c0ml. S-Adenosyl-L-methionine:uroporphyrin-III C-methyltransferase (EC 1.3.1.76), encoded by unknown gene.
- UroporphyrinogenI + 4 H+ <-> CoproporphyrinogenI + 4 CO2 in the c0csp. Uroporphyrinogen I carboxy-lyase (EC 4.1.1.37), encoded by fig|6666666.1000126.peg.2743.
- 2 5-Aminolevulinate -> 2 H2O + H+ + Porphobilinogen in the c0csp. 5 aminolevulinate hydro lyase adding 5 aminolevulinate and cyclizing porphobilinogen forming (EC 4.2.1.24), encoded by fig|6666666.1000126.peg.2748 or fig|6666666.1000126.peg.2747.
- 4 Porphobilinogen + H2O -> Hydroxymethylbilane + 4 NH3 in the c0csp. porphobilinogen 4 2 carboxyethyl 3 carboxymethylpyrrol 2 ylmethyltransferase hydrolysing (EC 2.5.1.61, 4.3.1.8), encoded by fig|6666666.1000126.peg.2745.
- Hydroxymethylbilane <-> UroporphyrinogenIII + H2O in the c0csp. Hydroxymethylbilane hydro-lyase(cyclizing) (EC 4.2.1.75), encoded by fig|6666666.1000126.peg.2746.
- 4 H+ + UroporphyrinogenIII <-> CoproporphyrinogenIII + 4 CO2 in the c0csp. Uroporphyrinogen-III carboxy-lyase (EC 4.1.1.37), encoded by fig|6666666.1000126.peg.2743.
- CoproporphyrinogenIII + 2 H+ + O2 -> 2 H2O + ProtoporphyrinogenIX + 2 CO2 in the c0csp. Coproporphyrinogen:oxygen oxidoreductase(decarboxylating) (EC 1.3.3.3), encoded by unknown gene.
- 2 ProtoporphyrinogenIX + 3 O2 <-> 2 Protoporphyrin + 6 H2O in the c0csp. Protoporphyrinogen-IX:oxygen oxidoreductase (EC 1.3.3.4), encoded by fig|6666666.1000126.peg.2744.
- Fe2+ + Protoporphyrin -> Heme + 2 H+ in the c0csp. protoheme ferro lyase protoporphyrin forming (EC 4.99.1.1), encoded by unknown gene.
- Cobalt-precorrin + 2 H+ <-> Cobyrinate in the c0csp. precorrin-8X methylmutase (EC 5.4.1.2, 5.4.99.60), encoded by fig|6666666.1000126.peg.3114.
- 2 H2O + 2 ATP + 2 L-Glutamine + Cobyrinate <-> Cob(II)yrinate + 2 ADP + 2 Phosphate + 2 L-Glutamate + 2 H+ in the c0csp. cobyrinate L glutamine amido ligase ADP forming (EC 6.3.5.11), encoded by fig|6666666.1000126.peg.1158.
- tRNA-Glu + ATP + L-Glutamate -> L-Glutamyl-tRNA-Glu + PPi + AMP + H+ in the c0csp. L-Glutamate:tRNA(Glu) ligase (AMP-forming) (EC 6.1.1.17, 6.1.1.24), encoded by fig|6666666.1000126.peg.304.
- NADPH + H+ + L-Glutamyl-tRNA-Glu <-> L-Glutamate1-semialdehyde + NADP + tRNA-Glu in the c0csp. L glutamate semialdehyde NADP plus oxidoreductaseL glutamyl tRNAGlu forming (EC 1.2.1.70), encoded by fig|6666666.1000126.peg.2742.
- Precorrin + 3 H+ <-> Hydrogenobyrinate in the c0csp. Precorrin 8X 11,12-methylmutase (EC 5.4.1.2, 5.4.99.61), encoded by fig|6666666.1000126.peg.3114.
- NAD + Precorrin -> Sirohydrochlorin + NADH + 2 H+ in the c0csp. S-Adenosyl-L-methionine:uroporphyrin-III C-methyltransferase (EC 1.3.1.76), encoded by unknown gene.
- Fe2+ + Sirohydrochlorin -> Siroheme + 2 H+ in the c0csp. S-Adenosyl-L-methionine:uroporphyrin-III C-methyltransferase (EC 4.99.1.4), encoded by unknown gene.
- 2 H2O + 4 fe3 -> 4 Fe2+ + 4 H+ + O2 in the c0csp. Fe(II):oxygen oxidoreductase (EC 1.16.3.1), encoded by unknown gene.
- Cobinamide + ATP + H+ -> Adenosyl + Triphosphate in the c0csp. ATP:cobinamide Cobeta-adenosyltransferase (EC 2.5.1.17), encoded by unknown gene.
- Adenosyl + ATP <-> Adenosyl cobinamide phosphate + ADP + H+ in the c0csp. Adenosyl cobinamide kinase (EC 2.7.1.156), encoded by fig|6666666.1000126.peg.2075.
- GTP + Adenosyl <-> GDP + H+ + Adenosyl cobinamide phosphate in the c0csp. rxn04413 (EC 2.7.1.156), encoded by fig|6666666.1000126.peg.2075.
- Adenosyl cobinamide phosphate + GTP -> Adenosylcobinamide-GDP + PPi + H+ in the c0csp. Adenosyl cobinamide phosphate guanyltransferase (EC 2.7.7.62), encoded by unknown gene.
- Adenosylcobinamide-GDP + alpha-Ribazole -> Calomide + H+ + GMP in the c0csp. Adenosylcobalamin 5'-phosphate synthase (EC 2.7.8.26), encoded by unknown gene.
- Dimethylbenzimidazole + Nicotinate -> Niacin + H+ + alpha-Ribazole in the c0csp. Nicotinate nucleotide dimethylbenzimidazole phospho D ribosyltransferase (EC 2.4.2.21), encoded by unknown gene.
- alpha-Ribazole + H2O -> alpha-Ribazole + Phosphate in the c0csp. alpha-ribazole 5-phosphate phosphatase (EC 3.1.3.73), encoded by unknown gene.
- tRNA-Glu + ATP + L-Glutamate -> L-Glutamyl-tRNA-Glu + PPi + AMP + H+ in the c0ml. L-Glutamate:tRNA(Glu) ligase (AMP-forming) (EC 6.1.1.17, 6.1.1.24), encoded by fig|6666666.1000594.peg.2428.
- NADPH + H+ + L-Glutamyl-tRNA-Glu <-> L-Glutamate1-semialdehyde + NADP + tRNA-Glu in the c0ml. L glutamate semialdehyde NADP plus oxidoreductaseL glutamyl tRNAGlu forming (EC 1.2.1.70), encoded by fig|6666666.1000594.peg.1756.